One subsystem of iECABU_c1320 (pascalaldo/bigg_models_data), a genome-scale metabolic model of an organism or community that the file does not name: 4 reactions and 4 genes.
The model file names no subsystems; reactions are grouped by the subsystem or pathway that their identifiers have in BiGG, VMH, KEGG or MetaCyc, so a group may be only a fragment of its pathway.

- 2 Glyoxylate + H+ → 2-Hydroxy-3-oxopropanoate + CO2 in the cytosol. glyoxalate carboligase (EC 4.1.1.47), encoded by ECABU_c05870.
- ATP + (R)-Glycerate → 3-Phospho-D-glycerate + ADP + H+ in the cytosol. glycerate kinase (EC 2.7.1.31), encoded by ECABU_c05930.
- Glyoxylate + H+ + NADH → Glycolate + NAD+ in the cytosol. Glycolate dehydrogenase (NAD) (EC 1.1.1.26, 1.1.1.29, 1.1.1.79), encoded by ECABU_c39960 or ECABU_c12480.
- Glyoxylate + H+ + NADPH → Glycolate + NADP+ in the cytosol. Glycolate dehydrogenase (NADP) (EC 1.1.1.79), encoded by ECABU_c12480 or ECABU_c39960.

Genes: ECABU_c05870, ECABU_c05930, ECABU_c39960, ECABU_c12480

Subsystem: Glyoxylate Metabolism